Pathway: Biosynthesis of cofactors - Wolbachia endosymbiont of Drosophila innubila
KEGG pathway weh01240
Organism: Wolbachia endosymbiont of Drosophila innubila (Prokaryotes > Bacteria > Alphaproteobacteria > Wolbachia)
Genes are placed on KEGG's reference pathway by orthology. The organism may not use every step.
Class: Pathway map

Pyrimidine ribonucleotide biosynthesis, UMP => UDP/UTP,CDP/CTP (module M00052, complete in this genome)
(1) UMP <=> UDP. ATP + UMP <=> ADP + UDP (R00158, EC 2.7.4.22). Catalysed by uridylate kinase: pyrH (J4T77_02345).
(2) UDP <=> UTP. ATP + UDP <=> ADP + UTP (R00156, EC 2.7.4.6). Catalysed by nucleoside-diphosphate kinase: ndk (J4T77_06080).
(3) UTP => CTP. ATP + UTP + Ammonia <=> ADP + Orthophosphate + CTP (R00571, EC 6.3.4.2). Catalysed by CTP synthase: J4T77_01305. Alternatively: ATP + UTP + L-Glutamine + H2O <=> ADP + Orthophosphate + CTP + L-Glutamate (R00573, EC 6.3.4.2). Catalysed by CTP synthase: J4T77_01305.
(4) CTP <=> CDP. ATP + CDP <=> ADP + CTP (R00570, EC 2.7.4.6). Catalysed by nucleoside-diphosphate kinase: ndk.

Adenine ribonucleotide biosynthesis, IMP => ADP,ATP (module M00049, complete in this genome)
(1) IMP => N6-(1,2-Dicarboxyethyl)-AMP. GTP + IMP + L-Aspartate <=> GDP + Orthophosphate + N6-(1,2-Dicarboxyethyl)-AMP (R01135, EC 6.3.4.4). Catalysed by adenylosuccinate synthase: J4T77_02040.
(2) N6-(1,2-Dicarboxyethyl)-AMP => AMP. N6-(1,2-Dicarboxyethyl)-AMP <=> Fumarate + AMP (R01083, EC 4.3.2.2). Catalysed by adenylosuccinate lyase: J4T77_04115.
(3) AMP => ADP. ATP + AMP <=> 2 ADP (R00127, EC 2.7.4.3). Catalysed by adenylate kinase: J4T77_02960.
(4) ADP => ATP. ATP + NDP <=> ADP + Nucleoside triphosphate (R00331, EC 2.7.4.6). Catalysed by nucleoside-diphosphate kinase: ndk.

Lipoic acid biosynthesis, plants and bacteria, octanoyl-ACP => dihydrolipoyl-E2/H (module M00881, complete in this genome)
(1) Octanoyl-[acp] => [Lipoyl-carrier protein E2]-N6-octanoyl-L-lysine. Octanoyl-[acp] + Lipoyl-carrier protein E2 <=> [Lipoyl-carrier protein E2]-N6-octanoyl-L-lysine + Acyl-carrier protein (R12427, EC 2.3.1.181). Catalysed by lipoyl(octanoyl) transferase: lipB (J4T77_05305).
(2) [Lipoyl-carrier protein E2]-N6-octanoyl-L-lysine => Enzyme N6-(dihydrolipoyl)lysine. [Lipoyl-carrier protein E2]-N6-octanoyl-L-lysine + [Fe-S] cluster scaffold protein carrying a [4Fe-4S]2+ cluster + 2 S-Adenosyl-L-methionine + 2 Reduced [2Fe-2S] ferredoxin + 8 H+ <=> Enzyme N6-(dihydrolipoyl)lysine + [Fe-S] cluster scaffold protein + 2 Hydrogen sulfide + 4 Fe2+ + 2 L-Methionine + 2 5'-Deoxyadenosine + 2 Oxidized [2Fe-2S] ferredoxin (R12423, EC 2.8.1.8). Catalysed by lipoyl synthase: lipA (J4T77_01755).
(3) From the substrate of step 1: Octanoyl-[acp] => [Glycine cleavage system H]-N6-octanoyl-L-lysine. Octanoyl-[acp] + Glycine cleavage system H <=> [Glycine cleavage system H]-N6-octanoyl-L-lysine + Acyl-carrier protein (R12428, EC 2.3.1.181). Catalysed by lipoyl(octanoyl) transferase: lipB.
(4) [Glycine cleavage system H]-N6-octanoyl-L-lysine => Dihydrolipoylprotein. [Glycine cleavage system H]-N6-octanoyl-L-lysine + [Fe-S] cluster scaffold protein carrying a [4Fe-4S]2+ cluster + 2 S-Adenosyl-L-methionine + 2 Reduced [2Fe-2S] ferredoxin + 8 H+ <=> Dihydrolipoylprotein + [Fe-S] cluster scaffold protein + 2 Hydrogen sulfide + 4 Fe2+ + 2 L-Methionine + 2 5'-Deoxyadenosine + 2 Oxidized [2Fe-2S] ferredoxin (R12424, EC 2.8.1.8). Catalysed by lipoyl synthase: lipA.

Glutathione biosynthesis, glutamate => glutathione (module M00118, complete in this genome)
(1) L-Glutamate => gamma-L-Glutamyl-L-cysteine. ATP + L-Glutamate + L-Cysteine <=> ADP + Orthophosphate + gamma-L-Glutamyl-L-cysteine (R00894, EC 6.3.2.2). Catalysed by glutamate---cysteine ligase: gshA (J4T77_06060).
(2) gamma-L-Glutamyl-L-cysteine => Glutathione. ATP + gamma-L-Glutamyl-L-cysteine + Glycine <=> ADP + Orthophosphate + Glutathione (R00497, EC 6.3.2.3). Catalysed by glutathione synthase: gshB (J4T77_02160).

Riboflavin biosynthesis, plants and bacteria, GTP => riboflavin/FMN/FAD (module M00125, partly present)
(1) GTP => 2,5-Diamino-6-(5-phospho-D-ribosylamino)pyrimidin-4(3H)-one. GTP + 4 H2O <=> Formate + 2,5-Diamino-6-(5-phospho-D-ribosylamino)pyrimidin-4(3H)-one + 2 Orthophosphate (R00425, EC 3.5.4.25). Catalysed by GTP cyclohydrolase II: J4T77_00020.
(2) 2,5-Diamino-6-(5-phospho-D-ribosylamino)pyrimidin-4(3H)-one => 5-Amino-6-(5'-phosphoribosylamino)uracil. 2,5-Diamino-6-(5-phospho-D-ribosylamino)pyrimidin-4(3H)-one + H2O <=> 5-Amino-6-(5'-phosphoribosylamino)uracil + Ammonia (R03459, EC 3.5.4.26). Catalysed by diaminohydroxyphosphoribosylaminopyrimidine deaminase / 5-amino-6-(5-phosphoribosylamino)uracil reductase: ribD (J4T77_03585).
(3) 5-Amino-6-(5'-phosphoribosylamino)uracil => 5-Amino-6-(5'-phospho-D-ribitylamino)uracil. 5-Amino-6-(5'-phospho-D-ribitylamino)uracil + NADP+ <=> 5-Amino-6-(5'-phosphoribosylamino)uracil + NADPH + H+ (R03458, EC 1.1.1.193). Catalysed by diaminohydroxyphosphoribosylaminopyrimidine deaminase / 5-amino-6-(5-phosphoribosylamino)uracil reductase: ribD.
(4) 5-Amino-6-(5'-phospho-D-ribitylamino)uracil => 5-Amino-6-(1-D-ribitylamino)uracil. Reaction R07280. No gene is listed for this step.
(5) New starting compound: D-Ribulose 5-phosphate => L-3,4-Dihydroxybutan-2-one 4-phosphate. D-Ribulose 5-phosphate <=> L-3,4-Dihydroxybutan-2-one 4-phosphate + Formate (R07281, EC 4.1.99.12). Catalysed by 3,4-dihydroxy 2-butanone 4-phosphate synthase: ribB (J4T77_02915).
(6) 5-Amino-6-(1-D-ribitylamino)uracil + L-3,4-Dihydroxybutan-2-one 4-phosphate => 6,7-Dimethyl-8-(D-ribityl)lumazine. 5-Amino-6-(1-D-ribitylamino)uracil + L-3,4-Dihydroxybutan-2-one 4-phosphate <=> 6,7-Dimethyl-8-(D-ribityl)lumazine + 2 H2O + Orthophosphate (R04457, EC 2.5.1.78). Catalysed by 6,7-dimethyl-8-ribityllumazine synthase: J4T77_02610.
(7) 6,7-Dimethyl-8-(D-ribityl)lumazine => Riboflavin. 2 6,7-Dimethyl-8-(D-ribityl)lumazine <=> Riboflavin + 5-Amino-6-(1-D-ribitylamino)uracil (R00066, EC 2.5.1.9). Catalysed by riboflavin synthase: J4T77_00645.
(8) Riboflavin => FMN. ATP + Riboflavin <=> ADP + FMN (R00549, EC 2.7.1.26). Catalysed by riboflavin kinase / FMN adenylyltransferase: ribF (J4T77_03850).
(9) FMN => FAD. ATP + FMN <=> Diphosphate + FAD (R00161, EC 2.7.7.2). Catalysed by riboflavin kinase / FMN adenylyltransferase: ribF.

Heme biosynthesis, plants and bacteria, glutamate => heme (module M00121, partly present)
(1) L-Glutamate => L-Glutamyl-tRNA(Glu). tRNA(Glu) + L-Glutamate + ATP <=> L-Glutamyl-tRNA(Glu) + Diphosphate + AMP (R05578, EC 6.1.1.17). Catalysed by glutamyl-tRNA synthetase: J4T77_01470, J4T77_04145.
(2) L-Glutamyl-tRNA(Glu) => (S)-4-Amino-5-oxopentanoate. Reaction R04109. No gene is listed for this step.
(3) (S)-4-Amino-5-oxopentanoate => 5-Aminolevulinate. Reaction R02272. No gene is listed for this step.
(4) 5-Aminolevulinate => Porphobilinogen. 2 5-Aminolevulinate <=> Porphobilinogen + 2 H2O (R00036, EC 4.2.1.24). Catalysed by porphobilinogen synthase: hemB (J4T77_00785).
(5) Porphobilinogen => Hydroxymethylbilane. 4 Porphobilinogen + H2O <=> Hydroxymethylbilane + 4 Ammonia (R00084, EC 2.5.1.61). Catalysed by hydroxymethylbilane synthase: hemC (J4T77_01650).
(6) Hydroxymethylbilane => Uroporphyrinogen III. Hydroxymethylbilane <=> Uroporphyrinogen III + H2O (R03165, EC 4.2.1.75). Catalysed by uroporphyrinogen-III synthase: J4T77_05400.
(7) Uroporphyrinogen III => Coproporphyrinogen III. Uroporphyrinogen III <=> Coproporphyrinogen III + 4 CO2 (R03197, EC 4.1.1.37). Catalysed by uroporphyrinogen decarboxylase: hemE (J4T77_05240).
(8) Coproporphyrinogen III => Protoporphyrinogen IX. Coproporphyrinogen III + Oxygen <=> Protoporphyrinogen IX + 2 CO2 + 2 H2O (R03220, EC 1.3.3.3). Catalysed by coproporphyrinogen III oxidase: hemF (J4T77_06180).
(9) Protoporphyrinogen IX => Protoporphyrin. Protoporphyrinogen IX + 3 Acceptor <=> Protoporphyrin + 3 Reduced acceptor (R12605, EC 1.3.99.-). Catalysed by protoporphyrinogen IX oxidase: hemJ (J4T77_01545).
(10) Protoporphyrin => Heme. Protoporphyrin + Fe2+ <=> Heme + 2 H+ (R00310, EC 4.98.1.1). Catalysed by protoporphyrin/coproporphyrin ferrochelatase: hemH (J4T77_06070).

Pimeloyl-ACP biosynthesis, BioC-BioH pathway, malonyl-ACP => pimeloyl-ACP (module M00572, partly present)
(1) Malonyl-[acyl-carrier protein] => Malonyl-[acp] methyl ester. Reaction R09543. No gene is listed for this step.
(2) Malonyl-[acp] methyl ester => 3-Ketoglutaryl-[acp] methyl ester. Malonyl-[acp] methyl ester + Malonyl-[acyl-carrier protein] <=> 3-Ketoglutaryl-[acp] methyl ester + CO2 + Acyl-carrier protein (R10115, EC 2.3.1.179). Catalysed by 3-oxoacyl-[acyl-carrier-protein] synthase II: fabF (J4T77_06030).
(3) 3-Ketoglutaryl-[acp] methyl ester => 3-Hydroxyglutaryl-[acp] methyl ester. 3-Ketoglutaryl-[acp] methyl ester + NADPH + H+ <=> 3-Hydroxyglutaryl-[acp] methyl ester + NADP+ (R10116, EC 1.1.1.100). Catalysed by 3-oxoacyl-[acyl-carrier protein] reductase: fabG (J4T77_02895).
(4) 3-Hydroxyglutaryl-[acp] methyl ester => Enoylglutaryl-[acp] methyl ester. 3-Hydroxyglutaryl-[acp] methyl ester <=> Enoylglutaryl-[acp] methyl ester + H2O (R10117, EC 4.2.1.59). Catalysed by 3-hydroxyacyl-[acyl-carrier-protein] dehydratase: fabZ (J4T77_04730).
(5) Enoylglutaryl-[acp] methyl ester => Glutaryl-[acp] methyl ester. Enoylglutaryl-[acp] methyl ester + NADPH + H+ <=> Glutaryl-[acp] methyl ester + NADP+ (R10118, EC 1.3.1.10). Catalysed by enoyl-[acyl-carrier protein] reductase I: J4T77_00410.
(6) Glutaryl-[acp] methyl ester => 3-Ketopimeloyl-[acp] methyl ester. Glutaryl-[acp] methyl ester + Malonyl-[acyl-carrier protein] <=> 3-Ketopimeloyl-[acp] methyl ester + CO2 + Acyl-carrier protein (R10119, EC 2.3.1.179). Catalysed by 3-oxoacyl-[acyl-carrier-protein] synthase II: fabF.
(7) 3-Ketopimeloyl-[acp] methyl ester => 3-Hydroxypimeloyl-[acp] methyl ester. 3-Ketopimeloyl-[acp] methyl ester + NADPH + H+ <=> 3-Hydroxypimeloyl-[acp] methyl ester + NADP+ (R10120, EC 1.1.1.100). Catalysed by 3-oxoacyl-[acyl-carrier protein] reductase: fabG.
(8) 3-Hydroxypimeloyl-[acp] methyl ester => Enoylpimeloyl-[acp] methyl ester. 3-Hydroxypimeloyl-[acp] methyl ester <=> Enoylpimeloyl-[acp] methyl ester + H2O (R10121, EC 4.2.1.59). Catalysed by 3-hydroxyacyl-[acyl-carrier-protein] dehydratase: fabZ.
(9) Enoylpimeloyl-[acp] methyl ester => Pimeloyl-[acyl-carrier protein] methyl ester. Enoylpimeloyl-[acp] methyl ester + NADPH + H+ <=> Pimeloyl-[acyl-carrier protein] methyl ester + NADP+ (R10122, EC 1.3.1.10). Catalysed by enoyl-[acyl-carrier protein] reductase I: J4T77_00410.
(10) Pimeloyl-[acyl-carrier protein] methyl ester => Pimeloyl-[acyl-carrier protein]. Reaction R09725. No gene is listed for this step.

Ubiquinone biosynthesis, prokaryotes, chorismate (+ polyprenyl-PP) => ubiquinol (module M00117, partly present)
(1) Chorismate <=> 4-Hydroxybenzoate. Reaction R01302. No gene is listed for this step.
(2) 4-Hydroxybenzoate + all-trans-Polyprenyl diphosphate => 4-Hydroxy-3-polyprenylbenzoate. all-trans-Polyprenyl diphosphate + 4-Hydroxybenzoate <=> 4-Hydroxy-3-polyprenylbenzoate + Diphosphate (R05000, EC 2.5.1.39). Catalysed by 4-hydroxybenzoate polyprenyltransferase: ubiA (J4T77_06670).
(3) 4-Hydroxy-3-polyprenylbenzoate => 2-Polyprenylphenol. 2-Polyprenylphenol + CO2 <=> 4-Hydroxy-3-polyprenylbenzoate (R04985, EC 4.1.1.98). Catalysed by 4-hydroxy-3-polyprenylbenzoate decarboxylase: J4T77_06665; flavin prenyltransferase: J4T77_02500.
(4) 2-Polyprenylphenol => 2-Polyprenyl-6-hydroxyphenol. Reaction R08768. No gene is listed for this step.
(5) 2-Polyprenyl-6-hydroxyphenol => 2-Polyprenyl-6-methoxyphenol. 2-Polyprenyl-6-hydroxyphenol + S-Adenosyl-L-methionine <=> 2-Polyprenyl-6-methoxyphenol + S-Adenosyl-L-homocysteine (R08769, EC 2.1.1.222). Catalysed by 2-polyprenyl-6-hydroxyphenyl methylase / 3-demethylubiquinone-9 3-methyltransferase: J4T77_01965.
(6) 2-Polyprenyl-6-methoxyphenol => 2-Methoxy-6-all-trans-polyprenyl-1,4-benzoquinol. 2-Polyprenyl-6-methoxyphenol + Oxygen <=> 2-Methoxy-6-all-trans-polyprenyl-1,4-benzoquinol + H2O (R12658, EC 1.14.13.-). Catalysed by 2-octaprenyl-6-methoxyphenol hydroxylase: ubiH (J4T77_00860).
(7) 2-Methoxy-6-all-trans-polyprenyl-1,4-benzoquinol => 5-Methoxy-2-methyl-3-(all-trans-polyprenyl)benzene-1,4-diol. S-Adenosyl-L-methionine + 2-Methoxy-6-all-trans-polyprenyl-1,4-benzoquinol <=> S-Adenosyl-L-homocysteine + 5-Methoxy-2-methyl-3-(all-trans-polyprenyl)benzene-1,4-diol (R09737, EC 2.1.1.201). Catalysed by demethylmenaquinone methyltransferase / 2-methoxy-6-polyprenyl-1,4-benzoquinol methylase: ubiE (J4T77_01750).
(8) 5-Methoxy-2-methyl-3-(all-trans-polyprenyl)benzene-1,4-diol => 3-Demethylubiquinol. 5-Methoxy-2-methyl-3-(all-trans-polyprenyl)benzene-1,4-diol + Reduced acceptor + Oxygen <=> 3-Demethylubiquinol + Acceptor + H2O (R12067, EC 1.14.99.60). Catalysed by 3-demethoxyubiquinol 3-hydroxylase: J4T77_04810.
(9) 3-Demethylubiquinol => Ubiquinol. S-Adenosyl-L-methionine + 3-Demethylubiquinol <=> S-Adenosyl-L-homocysteine + Ubiquinol (R12657, EC 2.1.1.64). Catalysed by 2-polyprenyl-6-hydroxyphenyl methylase / 3-demethylubiquinone-9 3-methyltransferase: J4T77_01965.

Tetrahydrofolate biosynthesis, mediated by ribA and trpF, GTP => THF (module M00840, partly present)
(1) GTP => 2,5-Diamino-6-(5-phospho-D-ribosylamino)pyrimidin-4(3H)-one. Reaction R00425 (J4T77_00020), as in step 1 of module M00125.
(2) 2,5-Diamino-6-(5-phospho-D-ribosylamino)pyrimidin-4(3H)-one => Dihydroneopterin phosphate. Reaction R11072. No gene is listed for this step.
(3) Dihydroneopterin phosphate => 7,8-Dihydroneopterin. Reaction R04621. No gene is listed for this step.
(4) 7,8-Dihydroneopterin => 6-(Hydroxymethyl)-7,8-dihydropterin. 7,8-Dihydroneopterin <=> Glycolaldehyde + 6-(Hydroxymethyl)-7,8-dihydropterin (R03504, EC 4.1.2.25). Catalysed by 7,8-dihydroneopterin aldolase/epimerase/oxygenase: J4T77_04445.
(5) 6-(Hydroxymethyl)-7,8-dihydropterin => 6-Hydroxymethyl-7,8-dihydropterin diphosphate. ATP + 6-(Hydroxymethyl)-7,8-dihydropterin <=> AMP + 6-Hydroxymethyl-7,8-dihydropterin diphosphate (R03503, EC 2.7.6.3). Catalysed by 2-amino-4-hydroxy-6-hydroxymethyldihydropteridine diphosphokinase / dihydropteroate synthase: folP (J4T77_04450).
(6) From the product of step 4: 6-(Hydroxymethyl)-7,8-dihydropterin => Dihydropteroate. 6-(Hydroxymethyl)-7,8-dihydropterin + 4-Aminobenzoate <=> Dihydropteroate + H2O (R03066, EC 2.5.1.15). Catalysed by 2-amino-4-hydroxy-6-hydroxymethyldihydropteridine diphosphokinase / dihydropteroate synthase: folP.
(7) From the product of step 5: 6-Hydroxymethyl-7,8-dihydropterin diphosphate => Dihydropteroate. 6-Hydroxymethyl-7,8-dihydropterin diphosphate + 4-Aminobenzoate <=> Diphosphate + Dihydropteroate (R03067, EC 2.5.1.15). Catalysed by 2-amino-4-hydroxy-6-hydroxymethyldihydropteridine diphosphokinase / dihydropteroate synthase: folP.
(8) Dihydropteroate => Dihydrofolate. ATP + Dihydropteroate + L-Glutamate <=> ADP + Orthophosphate + Dihydrofolate (R02237, EC 6.3.2.12, 6.3.2.17). Catalysed by dihydrofolate synthase / folylpolyglutamate synthase: J4T77_04575.
(9) Dihydrofolate <=> Tetrahydrofolate. Tetrahydrofolate + NAD+ <=> Dihydrofolate + NADH + H+ (R00936, EC 1.5.1.3). Catalysed by dihydrofolate reductase: J4T77_04455. Alternatively: Tetrahydrofolate + NADP+ <=> Dihydrofolate + NADPH + H+ (R00939, EC 1.5.1.3). Catalysed by dihydrofolate reductase: J4T77_04455.

De novo pyrimidine biosynthesis, glutamine (+ PRPP) => UMP (module M00051, partly present)
(1) L-Glutamine => Carbamoyl phosphate. 2 ATP + L-Glutamine + HCO3- + H2O <=> 2 ADP + Orthophosphate + L-Glutamate + Carbamoyl phosphate (R00575, EC 6.3.5.5). Catalysed by carbamoyl-phosphate synthase large subunit: carB (J4T77_06560); carbamoyl-phosphate synthase small subunit: carA (J4T77_03085).
(2) Carbamoyl phosphate => N-Carbamoyl-L-aspartate. Carbamoyl phosphate + L-Aspartate <=> Orthophosphate + N-Carbamoyl-L-aspartate (R01397, EC 2.1.3.2). Catalysed by aspartate carbamoyltransferase catalytic subunit: J4T77_04500.
(3) N-Carbamoyl-L-aspartate => (S)-Dihydroorotate. (S)-Dihydroorotate + H2O <=> N-Carbamoyl-L-aspartate (R01993, EC 3.5.2.3). Catalysed by dihydroorotase: J4T77_01120.
(4) (S)-Dihydroorotate => Orotate. (S)-Dihydroorotate + Quinone <=> Orotate + Hydroquinone (R01868, EC 1.3.5.2). Catalysed by dihydroorotate dehydrogenase: J4T77_06315.
(5) Orotate + 5-Phospho-alpha-D-ribose 1-diphosphate => Orotidine 5'-phosphate. Orotidine 5'-phosphate + Diphosphate <=> Orotate + 5-Phospho-alpha-D-ribose 1-diphosphate (R01870, EC 2.4.2.10). Catalysed by orotate phosphoribosyltransferase: pyrE (J4T77_01110).
(6) Orotidine 5'-phosphate => UMP. Orotidine 5'-phosphate <=> UMP + CO2 (R00965, EC 4.1.1.23). Catalysed by orotidine-5'-phosphate decarboxylase: pyrF (J4T77_01355).

C1-unit interconversion, prokaryotes (module M00140, partly present)
(1) Tetrahydrofolate => 5,10-Methylenetetrahydrofolate. 5,10-Methylenetetrahydrofolate + Glycine + H2O <=> Tetrahydrofolate + L-Serine (R00945, EC 2.1.2.1). Catalysed by glycine hydroxymethyltransferase: J4T77_05210.
(2) 5,10-Methylenetetrahydrofolate <=> 5,10-Methenyltetrahydrofolate. 5,10-Methylenetetrahydrofolate + NADP+ <=> 5,10-Methenyltetrahydrofolate + NADPH (R01220, EC 1.5.1.5). Catalysed by methylenetetrahydrofolate dehydrogenase (NADP+) / methenyltetrahydrofolate cyclohydrolase: folD (J4T77_02495).
(3) 5,10-Methenyltetrahydrofolate <=> 10-Formyltetrahydrofolate. 5,10-Methenyltetrahydrofolate + H2O <=> 10-Formyltetrahydrofolate + H+ (R01655, EC 3.5.4.9). Catalysed by methylenetetrahydrofolate dehydrogenase (NADP+) / methenyltetrahydrofolate cyclohydrolase: folD.
(4) 10-Formyltetrahydrofolate => Tetrahydrofolate. Reaction R00943. No gene is listed for this step.

Further reactions
Demethylmenaquinol => Menaquinol. Demethylmenaquinol + S-Adenosyl-L-methionine <=> Menaquinol + S-Adenosyl-L-homocysteine (R09736, EC 2.1.1.163). Catalysed by demethylmenaquinone methyltransferase / 2-methoxy-6-polyprenyl-1,4-benzoquinol methylase: ubiE.
Coproporphyrin III => Fe-coproporphyrin III. Fe-coproporphyrin III + 2 H+ <=> Coproporphyrin III + Fe2+ (R11329, EC 4.99.1.9). Catalysed by protoporphyrin/coproporphyrin ferrochelatase: hemH.
Glycine => 5-Aminolevulinate. Succinyl-CoA + Glycine <=> 5-Aminolevulinate + CoA + CO2 (R00830, EC 2.3.1.37). Catalysed by 5-aminolevulinate synthase: hemA (J4T77_06490).
3-Amino-2-oxopropyl phosphate => Pyridoxine phosphate. 3-Amino-2-oxopropyl phosphate + 1-Deoxy-D-xylulose 5-phosphate <=> Pyridoxine phosphate + Orthophosphate + 2 H2O (R05838, EC 2.6.99.2). Catalysed by pyridoxine 5-phosphate synthase: J4T77_00305.
Pyridoxine phosphate => Pyridoxal phosphate. Pyridoxine phosphate + Oxygen <=> Hydrogen peroxide + Pyridoxal phosphate (R00278, EC 1.4.3.5). Catalysed by pyridoxamine 5'-phosphate oxidase: pdxH (J4T77_05905).
Pantetheine 4'-phosphate => Dephospho-CoA. ATP + Pantetheine 4'-phosphate <=> Diphosphate + Dephospho-CoA (R03035, EC 2.7.7.3). Catalysed by pantetheine-phosphate adenylyltransferase: coaD (J4T77_02315).
Thiamine => Thiamin diphosphate. ATP + Thiamine <=> AMP + Thiamin diphosphate (R00619, EC 2.7.6.2). Catalysed by thiamine pyrophosphokinase: J4T77_01260.
Dephospho-CoA => CoA. ATP + Dephospho-CoA <=> ADP + CoA (R00130, EC 2.7.1.24). Catalysed by dephospho-CoA kinase: coaE (J4T77_00910).
Heme => Heme O. Heme + H2O + trans,trans-Farnesyl diphosphate <=> Heme O + Diphosphate (R07411, EC 2.5.1.141). Catalysed by heme o synthase: J4T77_02235.
Heme O => Heme A. Heme O + H2O + 2 Acceptor <=> Heme A + 2 Reduced acceptor (R07412, EC 1.17.99.9). Catalysed by heme a synthase: J4T77_01485.
NAD+ => NADP+. ATP + NAD+ <=> ADP + NADP+ (R00104, EC 2.7.1.23). Catalysed by NAD+ kinase: J4T77_04380.
Dihydrofolate <=> Folate. Dihydrofolate + NAD+ <=> Folate + NADH + H+ (R02235, EC 1.5.1.3). Catalysed by dihydrofolate reductase: J4T77_04455.
Folate => Tetrahydrofolate. Tetrahydrofolate + 2 NAD+ <=> Folate + 2 NADH + 2 H+ (R00937, EC 1.5.1.3). Catalysed by dihydrofolate reductase: J4T77_04455.
Tetrahydrofolate <=> THF-L-glutamate. ATP + Tetrahydrofolate + L-Glutamate <=> ADP + Orthophosphate + THF-L-glutamate (R00942, EC 6.3.2.17). Catalysed by dihydrofolate synthase / folylpolyglutamate synthase: J4T77_04575.
Folate => Tetrahydrofolate. Tetrahydrofolate + 2 NADP+ <=> Folate + 2 NADPH + 2 H+ (R00940, EC 1.5.1.3). Catalysed by dihydrofolate reductase: J4T77_04455.
Dihydrofolate <=> Folate. Dihydrofolate + NADP+ <=> Folate + NADPH + H+ (R02236, EC 1.5.1.3). Catalysed by dihydrofolate reductase: J4T77_04455.
Thiamine => 5-(2-Hydroxyethyl)-4-methylthiazole + 4-Amino-5-hydroxymethyl-2-methylpyrimidine. Thiamine + H2O <=> 4-Amino-5-hydroxymethyl-2-methylpyrimidine + 5-(2-Hydroxyethyl)-4-methylthiazole + H+ (R02133, EC 3.5.99.2). Catalysed by thiaminase (transcriptional activator TenA): J4T77_00690.
Enzyme N6-(dihydrolipoyl)lysine <=> Enzyme N6-(lipoyl)lysine. Enzyme N6-(dihydrolipoyl)lysine + NAD+ <=> Enzyme N6-(lipoyl)lysine + NADH + H+ (R07618, EC 1.8.1.4). Catalysed by dihydrolipoyl dehydrogenase: lpdA (J4T77_02145), lpdA (J4T77_03805).
L-Methionine => S-Adenosyl-L-methionine. Orthophosphate + Diphosphate + S-Adenosyl-L-methionine <=> ATP + L-Methionine + H2O (R00177, EC 2.5.1.6). Catalysed by S-adenosylmethionine synthetase: metK (J4T77_00680).
L-Cysteine => [Enzyme]-S-sulfanylcysteine. [Enzyme]-cysteine + L-Cysteine <=> [Enzyme]-S-sulfanylcysteine + L-Alanine (R07460, EC 2.8.1.7). Catalysed by cysteine desulfurase: J4T77_03555, J4T77_05425.
7,8-Dihydrobiopterin => Tetrahydrobiopterin. Tetrahydrobiopterin + NADP+ <=> 7,8-Dihydrobiopterin + NADPH + H+ (R11765, EC 1.5.1.3). Catalysed by dihydrofolate reductase: J4T77_04455.
THF-polyglutamate <=> THF-polyglutamate. ATP + THF-polyglutamate(n) + L-Glutamate <=> ADP + Orthophosphate + THF-polyglutamate(n+1) (R04241, EC 6.3.2.17). Catalysed by dihydrofolate synthase / folylpolyglutamate synthase: J4T77_04575.

Modules complete in this genome
Adenine ribonucleotide biosynthesis, IMP => ADP,ATP (M00049)
Pyrimidine ribonucleotide biosynthesis, UMP => UDP/UTP,CDP/CTP (M00052)
Glutathione biosynthesis, glutamate => glutathione (M00118)
Lipoic acid biosynthesis, plants and bacteria, octanoyl-ACP => dihydrolipoyl-E2/H (M00881)
